Xylan Metabolism in an organism or community that the file does not name
Subsystem of SRR9222331.asm1 (Gibbons-Lab/2021_microbiome_course_data), a genome-scale metabolic model of an organism or community that the file does not name. It holds 4 reactions and 1 gene.
The model file names no subsystems; reactions are grouped by the subsystem or pathway that their identifiers have in BiGG, VMH, KEGG or MetaCyc, so a group may be only a fragment of its pathway.

reaction | equation | compartment | EC | gene rule | PMID
GLCURS1: Alpha-glucuronidase, de-branching xylan | H2O + Xylan (4 backbone units, 1 glcur side chain) <-> D-Glucuronate + Xylotetraose | cytosol | - | - | -
XYLOS1: Exo-xylosidase | 3 H2O + Xylotetraose <-> 4 D-Xylose | cytosol | - | k79_27_5 | -
XYLOS2: Exo-xylosidase | 2 H2O + Xylotriose <-> 3 D-Xylose | cytosol | - | k79_27_5 | -
XYLOS3: Exo-xylosidase | H2O + Xylobiose <-> 2 D-Xylose | cytosol | - | k79_27_5 | -